Thiamine metabolism in Homo sapiens
Subsystem of blankName (saracardoso/Metabolic_Models), a genome-scale metabolic model of Homo sapiens. It holds 6 reactions and 3 genes.

- H2O + thiamin-PP → H+ + Pi + thiamin-P in the mitochondria. MAR08744, encoded by NTPCR. KEGG R00615; MetaNetX MNXR104756.
- ATP + thiamin → AMP + H+ + thiamin-PP in the cytosol. MAR04204 (EC 2.7.6.2), encoded by TPK1. Rhea 11577, 11576; KEGG R00619; MetaNetX MNXR104886.
- ATP + thiamin-PP → ADP + thiamin-PPP in the cytosol. MAR04206 (EC 2.7.6.2), encoded by TPK1. Rhea 11241, 11240; KEGG R00616; MetaNetX MNXR104888.
- H2O + thiamin-PPP → H+ + Pi + thiamin-PP in the cytosol. MAR04207 (EC 3.6.1.28), encoded by THTPA. Rhea 11745, 11744; KEGG R00618; MetaNetX MNXR104825.
- H2O + thiamin-PP → H+ + Pi + thiamin-P in the cytosol. MAR04208 (EC 3.6.1.15), encoded by NTPCR. KEGG R00615; MetaNetX MNXR104756.
- H2O + thiamin-P → Pi + thiamin in the cytosol. MAR08748, no gene assigned. KEGG R02135; MetaNetX MNXR104823.